Glycolysis / Gluconeogenesis in Escherichia coli str. K-12 substr. MG1655
Subsystem of MG1655_limonene (neilswainston/subliminal), a genome-scale metabolic model of Escherichia coli str. K-12 substr. MG1655. It holds 22 reactions and 32 genes.
The model file names no subsystems; reactions are grouped by the subsystem or pathway that their identifiers have in BiGG, VMH, KEGG or MetaCyc, so a group may be only a fragment of its pathway.

- D-Glycerate 2-phosphate <=> H2O + Phosphoenolpyruvate in the cytosol. Enolase (EC 4.2.1.11), encoded by eno.
- ADP + H+ + Phosphoenolpyruvate => ATP + Pyruvate in the cytosol. Pyruvate kinase (EC 2.7.1.40), encoded by pykA or pykF.
- CoA + NAD+ + Pyruvate => Acetyl-CoA + CO2 + NADH in the cytosol. Pyruvate dehydrogenase (EC 1.2.1, 1.2.1.51, 1.2.4.1), encoded by aceE and lpd and aceF.
- ATP + H2O + Pyruvate => AMP + 2 H+ + Phosphoenolpyruvate + Phosphate in the cytosol. Phosphoenolpyruvate synthase (EC 2.7.9.2), encoded by ppsA.
- D-Glucose 1-phosphate + H2O => D-Glucose + Phosphate in the periplasm. Glucose-1-phosphatase (EC 3.1.3.10), encoded by agp.
- D-Glycerate 2-phosphate <=> 3-Phospho-D-glycerate in the cytosol. Phosphoglycerate mutase (EC 5.4.2.1, 5.4.2.11, 5.4.2.12), encoded by ytjC or gpmM or gpmA.
- 3-Phospho-D-glycerate + ATP <=> 3-Phospho-D-glyceroyl phosphate + ADP in the cytosol. Phosphoglycerate kinase (EC 2.7.2.3), encoded by pgk.
- Glyceraldehyde 3-phosphate + NAD+ + Phosphate <=> 3-Phospho-D-glyceroyl phosphate + H+ + NADH in the cytosol. Glyceraldehyde-3-phosphate dehydrogenase (EC 1.2.1.12, 1.2.1.59), encoded by gapA.
- D-Fructose 6-phosphate <=> Dihydroxyacetone + Glyceraldehyde 3-phosphate in the cytosol. Fructose 6-phosphate aldolase (EC 4.1.2), encoded by fsaA or fsaB.
- D-Fructose 1,6-bisphosphate <=> Dihydroxyacetone phosphate + Glyceraldehyde 3-phosphate in the cytosol. Fructose-bisphosphate aldolase (EC 4.1.2.13), encoded by ydjI or fbaB or fbaA.
- Dihydroxyacetone phosphate <=> Glyceraldehyde 3-phosphate in the cytosol. Triose-phosphate isomerase (EC 5.3.1.1), encoded by tpiA.
- D-Fructose 1,6-bisphosphate + H2O => D-Fructose 6-phosphate + Phosphate in the cytosol. Fructose-bisphosphatase (EC 3.1.3.11), encoded by glpX or fbp.
- ATP + D-Fructose 6-phosphate => ADP + D-Fructose 1,6-bisphosphate + H+ in the cytosol. Phosphofructokinase (EC 2.7.1.11), encoded by pfkA or pfkB.
- D-Glucose 6-phosphate <=> D-Fructose 6-phosphate in the cytosol. Glucose-6-phosphate isomerase (EC 5.3.1.9), encoded by pgi.
- D-Glucose 6-phosphate + H2O => D-Glucose + Phosphate in the cytosol. Glucose-6-phosphate phosphatase (EC 3.1.3.58, 3.1.3.9), encoded by ybiV.
- ATP + D-Glucose => ADP + D-Glucose 6-phosphate + H+ in the cytosol. Hexokinase (D-glucose:ATP) (EC 2.7.1.1, 2.7.1.2), encoded by glk.
- Glycogen => Branching glycogen in the cytosol. 1,4-alpha-glucan branching enzyme (glycogen -> bglycogen) (EC 2.4.1.18), encoded by glgB.
- Branching glycogen + Phosphate => D-Glucose 1-phosphate in the cytosol. Glycogen phosphorylase (EC 2.4.1.1), encoded by glgP or malP.
- ATP + D-Glucose 1-phosphate + H+ => ADPglucose + Diphosphate in the cytosol. Glucose-1-phosphate adenylyltransferase (EC 2.7.7.27), encoded by glgC.
- ADPglucose => ADP + Glycogen + H+ in the cytosol. Glycogen synthase (ADPGlc) (EC 2.4.1.21), encoded by glgA.
- Glycogen + Phosphate => D-Glucose 1-phosphate in the cytosol. Glycogen phosphorylase, encoded by glgP or malP.
- Branching glycogen => Glycogen in the cytosol. Glycogen debranching enzyme (bglycogen -> glycogen) (EC 2.4.1.18), encoded by glgX.